Pathway: Carbon metabolism - Penaeus vannamei (Pacific white shrimp)
KEGG pathway pvm01200
Organism: Penaeus vannamei (Pacific white shrimp) (Eukaryotes > Animals > other Arthropods > Crustaceans)
Projected from a reference pathway through KEGG orthologs, so not all of it need apply to this organism.
Class: Pathway map

Carbon metabolism is the most basic aspect of life. This map presents an overall view of central carbon metabolism, where the number of carbons is shown for each compound denoted by a circle, excluding a cofactor (CoA, CoM, THF, or THMPT) that is replaced by an asterisk. The map contains carbon utilization pathways of glycolysis (map00010), pentose phosphate pathway (map00030), and citrate cycle (map00020), and six known carbon fixation pathways (map00710 and map00720) as well as some pathways of methane metabolism (map00680). The six carbon fixation pathways are: (1) reductive pentose phosphate cycle (Calvin cycle) in plants and cyanobacteria that perform oxygenic photosynthesis, (2) reductive citrate cycle in photosynthetic green sulfur bacteria and some chemolithoautotrophs, (3) 3-hydroxypropionate bi-cycle in photosynthetic green nonsulfur bacteria, two variants of 4-hydroxybutyrate pathways in Crenarchaeota called (4) hydroxypropionate-hydroxybutyrate cycle and (5) dicarboxylate-hydroxybutyrate cycle, and (6) reductive acetyl-CoA pathway in methanogenic bacteria.

## Pentose phosphate pathway (Pentose phosphate cycle) (module M00004, complete in this genome)
1) beta-D-Glucose 6-phosphate => D-Glucono-1,5-lactone 6-phosphate. beta-D-Glucose 6-phosphate + NADP+ <=> D-Glucono-1,5-lactone 6-phosphate + NADPH + H+ (R02736, EC 1.1.1.363, 1.1.1.49). Catalysed by glucose-6-phosphate 1-dehydrogenase: 113826602. Alternatively: beta-D-Glucose 6-phosphate + NAD+ <=> D-Glucono-1,5-lactone 6-phosphate + NADH + H+ (R10907, EC 1.1.1.363). Catalysed by glucose-6-phosphate 1-dehydrogenase: 113826602.
2) D-Glucono-1,5-lactone 6-phosphate => 6-Phospho-D-gluconate. D-Glucono-1,5-lactone 6-phosphate + H2O <=> 6-Phospho-D-gluconate (R02035, EC 3.1.1.31). Catalysed by 6-phosphogluconolactonase: Pgls (113822445).
3) 6-Phospho-D-gluconate => D-Ribulose 5-phosphate. 6-Phospho-D-gluconate + NADP+ <=> D-Ribulose 5-phosphate + CO2 + NADPH + H+ (R01528, EC 1.1.1.44). Catalysed by 6-phosphogluconate dehydrogenase: Pgd (113803123). Alternatively: 6-Phospho-D-gluconate + NAD+ <=> D-Ribulose 5-phosphate + CO2 + NADH + H+ (R10221, EC 1.1.1.343). Catalysed by 6-phosphogluconate dehydrogenase: Pgd.
4) D-Ribulose 5-phosphate <=> D-Xylulose 5-phosphate (R01529, EC 5.1.3.1). Catalysed by ribulose-phosphate 3-epimerase: Rpe (113829189).
5) From the product of step 3: D-Ribulose 5-phosphate <=> D-Ribose 5-phosphate. D-Ribose 5-phosphate <=> D-Ribulose 5-phosphate (R01056, EC 5.3.1.6). Catalysed by ribose 5-phosphate isomerase A: Rpi (113827826).
6) D-Ribose 5-phosphate + D-Xylulose 5-phosphate <=> Sedoheptulose 7-phosphate + D-Glyceraldehyde 3-phosphate. Sedoheptulose 7-phosphate + D-Glyceraldehyde 3-phosphate <=> D-Ribose 5-phosphate + D-Xylulose 5-phosphate (R01641, EC 2.2.1.1). Catalysed by transketolase: 113827332.
7) Sedoheptulose 7-phosphate + D-Glyceraldehyde 3-phosphate <=> D-Erythrose 4-phosphate + D-Fructose 6-phosphate (R08575, EC 2.2.1.2). Catalysed by transaldolase: Taldo (113813430).
8) D-Erythrose 4-phosphate + D-Xylulose 5-phosphate <=> D-Fructose 6-phosphate + D-Glyceraldehyde 3-phosphate. D-Fructose 6-phosphate + D-Glyceraldehyde 3-phosphate <=> D-Erythrose 4-phosphate + D-Xylulose 5-phosphate (R01067, EC 2.2.1.1). Catalysed by transketolase: 113827332.
9) D-Fructose 6-phosphate <=> alpha-D-Glucose 6-phosphate. alpha-D-Glucose 6-phosphate <=> D-Fructose 6-phosphate (R13199, EC 5.3.1.9). Catalysed by glucose-6-phosphate isomerase: Pgi (113819923).
10) alpha-D-Glucose 6-phosphate <=> beta-D-Glucose 6-phosphate (R02739, EC 5.3.1.9). Catalysed by glucose-6-phosphate isomerase: Pgi.

## Glycolysis (Embden-Meyerhof pathway), glucose => pyruvate (module M00001, complete in this genome)
1) alpha-D-Glucose => alpha-D-Glucose 6-phosphate. ATP + alpha-D-Glucose <=> ADP + alpha-D-Glucose 6-phosphate (R01786, EC 2.7.1.1). Catalysed by hexokinase: Hex-A (113805141), 113825393. Alternatively: alpha-D-Glucose + ADP <=> alpha-D-Glucose 6-phosphate + AMP (R09085, EC 2.7.1.147). Catalysed by ADP-dependent glucokinase: 113804697.
2) alpha-D-Glucose 6-phosphate <=> D-Fructose 6-phosphate. Reaction R13199 (Pgi), as in step 9 of module M00004.
3) D-Fructose 6-phosphate => D-Fructose 1,6-bisphosphate. ATP + D-Fructose 6-phosphate <=> ADP + D-Fructose 1,6-bisphosphate (R00756, EC 2.7.1.11). Catalysed by 6-phosphofructokinase 1: 113813801, Pfk (113813802).
4) D-Fructose 1,6-bisphosphate <=> Glycerone phosphate + D-Glyceraldehyde 3-phosphate (R01068, EC 4.1.2.13). Catalysed by fructose-bisphosphate aldolase, class I: 113808336, 113808337.
5) Glycerone phosphate <=> D-Glyceraldehyde 3-phosphate. D-Glyceraldehyde 3-phosphate <=> Glycerone phosphate (R01015, EC 5.3.1.1). Catalysed by triosephosphate isomerase (TIM): 113800986, 113800987, 113800988, 113800989, 113800990, 113800992, 113800994, 113800996, 113801002, 113801003, 113801004, 113801005, 113801006, 113801010, 113801014, 113801015, 113801017, 113801019, 113801022, 113802426, 113802550, 113802551, 113816108, 113816110, 113816111, 113816123, 113816889, 138861256.
6) D-Glyceraldehyde 3-phosphate <=> 3-Phospho-D-glyceroyl phosphate. D-Glyceraldehyde 3-phosphate + Orthophosphate + NAD+ <=> 3-Phospho-D-glyceroyl phosphate + NADH + H+ (R01061, EC 1.2.1.12). Catalysed by glyceraldehyde 3-phosphate dehydrogenase (phosphorylating): 113820123, 113828374.
7) 3-Phospho-D-glyceroyl phosphate <=> 3-Phospho-D-glycerate. ATP + 3-Phospho-D-glycerate <=> ADP + 3-Phospho-D-glyceroyl phosphate (R01512, EC 2.7.2.3). Catalysed by phosphoglycerate kinase: Pgk (113825776).
8) 3-Phospho-D-glycerate <=> 2-Phospho-D-glycerate. 2-Phospho-D-glycerate <=> 3-Phospho-D-glycerate (R01518, EC 5.4.2.11). Catalysed by 2,3-bisphosphoglycerate-dependent phosphoglycerate mutase: 113815714, 113818926.
9) 2-Phospho-D-glycerate <=> Phosphoenolpyruvate. 2-Phospho-D-glycerate <=> Phosphoenolpyruvate + H2O (R00658, EC 4.2.1.11). Catalysed by enolase 1/2/3: Eno (138865251).
10) Phosphoenolpyruvate => Pyruvate. ATP + Pyruvate <=> ADP + Phosphoenolpyruvate (R00200, EC 2.7.1.40). Catalysed by pyruvate kinase: 113828822, 113828831.

## Citrate cycle (TCA cycle, Krebs cycle) (module M00009, complete in this genome)
1) Acetyl-CoA + Oxaloacetate <=> Citrate. Citrate + CoA <=> Acetyl-CoA + H2O + Oxaloacetate (R00351, EC 2.3.3.1). Catalysed by citrate synthase: kdn (113815228).
2) Citrate => Isocitrate. Citrate <=> cis-Aconitate + H2O (R01325, EC 4.2.1.3). Catalysed by aconitate hydratase: 113810130, 113810853. Then: Isocitrate <=> cis-Aconitate + H2O (R01900, EC 4.2.1.3). Catalysed by aconitate hydratase: 113810130, 113810853. Alternatively: Citrate <=> Isocitrate (R01324, EC 4.2.1.3). Catalysed by aconitate hydratase: 113810130, 113810853.
3) Isocitrate => 2-Oxoglutarate. Isocitrate + NADP+ <=> Oxalosuccinate + NADPH + H+ (R01899, EC 1.1.1.42). Catalysed by isocitrate dehydrogenase: 113811885, Idh (113830388). Then: Oxalosuccinate <=> 2-Oxoglutarate + CO2 (R00268, EC 1.1.1.42). Catalysed by isocitrate dehydrogenase: 113811885, Idh. Alternatively: Isocitrate + NADP+ <=> 2-Oxoglutarate + CO2 + NADPH + H+ (R00267, EC 1.1.1.42). Catalysed by isocitrate dehydrogenase: 113811885, Idh. Alternatively: Isocitrate + NAD+ <=> 2-Oxoglutarate + CO2 + NADH + H+ (R00709, EC 1.1.1.41). Catalysed by isocitrate dehydrogenase (NAD+): Idh3b (113803333), Idh3a (113807827).
4) 2-Oxoglutarate + Enzyme N6-(lipoyl)lysine => [Dihydrolipoyllysine-residue succinyltransferase] S-succinyldihydrolipoyllysine. 2-Oxoglutarate + Thiamin diphosphate <=> 3-Carboxy-1-hydroxypropyl-ThPP + CO2 (R00621, EC 1.2.4.2). Catalysed by 2-oxoglutarate dehydrogenase E1 component: Ogdh (113812483). Then: 3-Carboxy-1-hydroxypropyl-ThPP + Enzyme N6-(lipoyl)lysine <=> [Dihydrolipoyllysine-residue succinyltransferase] S-succinyldihydrolipoyllysine + Thiamin diphosphate (R03316, EC 1.2.4.2). Catalysed by 2-oxoglutarate dehydrogenase E1 component: Ogdh. Alternatively: 2-Oxoglutarate + Enzyme N6-(lipoyl)lysine <=> [Dihydrolipoyllysine-residue succinyltransferase] S-succinyldihydrolipoyllysine + CO2 (R01700, EC 1.2.4.2). Catalysed by 2-oxoglutarate dehydrogenase E1 component: Ogdh.
5) [Dihydrolipoyllysine-residue succinyltransferase] S-succinyldihydrolipoyllysine => Succinyl-CoA + Enzyme N6-(dihydrolipoyl)lysine. Succinyl-CoA + Enzyme N6-(dihydrolipoyl)lysine <=> CoA + [Dihydrolipoyllysine-residue succinyltransferase] S-succinyldihydrolipoyllysine (R02570, EC 2.3.1.61). Catalysed by 2-oxoglutarate dehydrogenase E2 component (dihydrolipoamide succinyltransferase): 113802091.
6) Enzyme N6-(dihydrolipoyl)lysine => Enzyme N6-(lipoyl)lysine. Enzyme N6-(dihydrolipoyl)lysine + NAD+ <=> Enzyme N6-(lipoyl)lysine + NADH + H+ (R07618, EC 1.8.1.4). Catalysed by dihydrolipoyl dehydrogenase: 113821421, 113826467.
7) Succinyl-CoA <=> Succinate. GTP + Succinate + CoA <=> GDP + Orthophosphate + Succinyl-CoA (R00432, EC 6.2.1.4). Catalysed by succinyl-CoA synthetase alpha subunit: Scsalpha1 (113827822); succinyl-CoA synthetase beta subunit: ScsbetaA (113805306), ScsbetaG (113826605). Alternatively: ITP + Succinate + CoA <=> IDP + Orthophosphate + Succinyl-CoA (R00727, EC 6.2.1.4). Catalysed by succinyl-CoA synthetase alpha subunit: Scsalpha1; succinyl-CoA synthetase beta subunit: ScsbetaA, ScsbetaG.
8) Succinate <=> Fumarate. Quinone + Succinate <=> Hydroquinone + Fumarate (R02164, EC 1.3.5.1). Catalysed by succinate dehydrogenase (ubiquinone) flavoprotein subunit: SdhA (113803653); succinate dehydrogenase (ubiquinone) iron-sulfur subunit: SdhB (113812470); succinate dehydrogenase (ubiquinone) cytochrome b560 subunit: 113815645; succinate dehydrogenase (ubiquinone) membrane anchor subunit: SdhD (113829947).
9) Fumarate <=> (S)-Malate. (S)-Malate <=> Fumarate + H2O (R01082, EC 4.2.1.2). Catalysed by fumarate hydratase, class II: 113817335.
10) (S)-Malate <=> Oxaloacetate. (S)-Malate + NAD+ <=> Oxaloacetate + NADH + H+ (R00342, EC 1.1.1.37). Catalysed by malate dehydrogenase: Mdh1 (113820410); malate dehydrogenase: Mdh2 (113811537).

## Glycine cleavage system (module M00621, complete in this genome)
1) Glycine + Lipoylprotein <=> [Protein]-S8-aminomethyldihydrolipoyllysine + CO2 (R03425, EC 1.4.4.2). Catalysed by glycine cleavage system P protein (glycine dehydrogenase): 113820096.
2) [Protein]-S8-aminomethyldihydrolipoyllysine + Tetrahydrofolate <=> Dihydrolipoylprotein + 5,10-Methylenetetrahydrofolate + Ammonia (R04125, EC 2.1.2.10). Catalysed by glycine cleavage system T protein (aminomethyltransferase): 113826787.
3) Dihydrolipoylprotein => Lipoylprotein. Dihydrolipoylprotein + NAD+ <=> Lipoylprotein + NADH + H+ (R03815, EC 1.8.1.4). Catalysed by dihydrolipoyl dehydrogenase: 113821421, 113826467.
4) From the substrate of step 2: Glycine + Tetrahydrofolate => Ammonia + 5,10-Methylenetetrahydrofolate. Glycine + Tetrahydrofolate + NAD+ <=> 5,10-Methylenetetrahydrofolate + Ammonia + CO2 + NADH + H+ (R01221, EC 1.4.1.27). Catalysed by glycine cleavage system P protein (glycine dehydrogenase): 113820096; dihydrolipoyl dehydrogenase: 113821421, 113826467; glycine cleavage system T protein (aminomethyltransferase): 113826787.

## Serine biosynthesis, glycerate-3P => serine (module M00020, complete in this genome)
1) 3-Phospho-D-glycerate => 3-Phosphonooxypyruvate. 3-Phospho-D-glycerate + NAD+ <=> 3-Phosphonooxypyruvate + NADH + H+ (R01513, EC 1.1.1.95). Catalysed by D-3-phosphoglycerate dehydrogenase / 2-oxoglutarate reductase: 113800564.
2) 3-Phosphonooxypyruvate => O-Phospho-L-serine. O-Phospho-L-serine + 2-Oxoglutarate <=> 3-Phosphonooxypyruvate + L-Glutamate (R04173, EC 2.6.1.52). Catalysed by phosphoserine aminotransferase: 113801308.
3) O-Phospho-L-serine => L-Serine. O-Phospho-L-serine + H2O <=> L-Serine + Orthophosphate (R00582, EC 3.1.3.3). Catalysed by phosphoserine phosphatase: aay (113816682).

## Propanoyl-CoA metabolism, propanoyl-CoA => succinyl-CoA (module M00741, complete in this genome)
1) Propanoyl-CoA => (S)-Methylmalonyl-CoA. ATP + Propanoyl-CoA + HCO3- <=> ADP + Orthophosphate + (S)-Methylmalonyl-CoA (R01859, EC 6.4.1.3). Catalysed by propionyl-CoA carboxylase alpha subunit: 113807284; propionyl-CoA carboxylase beta subunit: 113821370.
2) (S)-Methylmalonyl-CoA => (R)-Methylmalonyl-CoA. (R)-Methylmalonyl-CoA <=> (S)-Methylmalonyl-CoA (R02765, EC 5.1.99.1). Catalysed by methylmalonyl-CoA/ethylmalonyl-CoA epimerase: 113817395.
3) (R)-Methylmalonyl-CoA <=> Succinyl-CoA (R00833, EC 5.4.99.2). Catalysed by methylmalonyl-CoA mutase: 113800540.

## Reductive pentose phosphate cycle (Calvin cycle) (module M00165, partly present)
1) CO2 + D-Ribulose 1,5-bisphosphate => 3-Phospho-D-glycerate. Reaction R00024. No gene is listed for this step.
2) 3-Phospho-D-glycerate <=> 3-Phospho-D-glyceroyl phosphate. Reaction R01512 (Pgk), as in step 7 of module M00001.
3) 3-Phospho-D-glyceroyl phosphate <=> D-Glyceraldehyde 3-phosphate. Reaction R01061 (113820123, 113828374), as in step 6 of module M00001.
4) D-Glyceraldehyde 3-phosphate <=> Glycerone phosphate. Reaction R01015 (113800986, 113800987, 113800988, 113800989, 113800990, 113800992, 113800994, 113800996, 113801002, 113801003, 113801004, 113801005, 113801006, 113801010, 113801014, 113801015, 113801017, 113801019, 113801022, 113802426, 113802550, 113802551, 113816108, 113816110, 113816111, 113816123, 113816889, 138861256), as in step 5 of module M00001.
5) D-Glyceraldehyde 3-phosphate + Glycerone phosphate <=> D-Fructose 1,6-bisphosphate. Reaction R01068 (113808336, 113808337), as in step 4 of module M00001.
6) D-Fructose 1,6-bisphosphate => D-Fructose 6-phosphate. D-Fructose 1,6-bisphosphate + H2O <=> D-Fructose 6-phosphate + Orthophosphate (R00762, EC 3.1.3.11). Catalysed by fructose-1,6-bisphosphatase I: fbp (113827708).
7) D-Fructose 6-phosphate + D-Glyceraldehyde 3-phosphate <=> D-Erythrose 4-phosphate + D-Xylulose 5-phosphate. Reaction R01067 (113827332), as in step 8 of module M00004.
8) D-Erythrose 4-phosphate + Glycerone phosphate => Sedoheptulose 1,7-bisphosphate. Sedoheptulose 1,7-bisphosphate <=> Glycerone phosphate + D-Erythrose 4-phosphate (R01829, EC 4.1.2.13). Catalysed by fructose-bisphosphate aldolase, class I: 113808336, 113808337.
9) From the product of step 7: D-Erythrose 4-phosphate + D-Fructose 6-phosphate <=> Sedoheptulose 7-phosphate + D-Glyceraldehyde 3-phosphate. Reaction R08575 (Taldo), as in step 7 of module M00004.
10) From the product of step 8: Sedoheptulose 1,7-bisphosphate => Sedoheptulose 7-phosphate. Reaction R01845. No gene is listed for this step.
11) Sedoheptulose 7-phosphate + D-Glyceraldehyde 3-phosphate <=> D-Ribose 5-phosphate + D-Xylulose 5-phosphate. Reaction R01641 (113827332), as in step 6 of module M00004.
12) D-Ribose 5-phosphate <=> D-Ribulose 5-phosphate. Reaction R01056 (Rpi), as in step 5 of module M00004.
13) From the product of step 11: D-Xylulose 5-phosphate <=> D-Ribulose 5-phosphate. Reaction R01529 (Rpe), as in step 4 of module M00004.
14) D-Ribulose 5-phosphate => D-Ribulose 1,5-bisphosphate. Reaction R01523. No gene is listed for this step.

## Photorespiration (module M00532, partly present)
1) D-Ribulose 1,5-bisphosphate => 2-Phosphoglycolate + 3-Phospho-D-glycerate. Reaction R03140. No gene is listed for this step.
2) 2-Phosphoglycolate => Glycolate. 2-Phosphoglycolate + H2O <=> Glycolate + Orthophosphate (R01334, EC 3.1.3.18). Catalysed by phosphoglycolate phosphatase: 113800622, 113806346, 113812701.
3) Glycolate + Oxygen <=> Glyoxylate + Hydrogen peroxide (R00475, EC 1.1.3.15). Catalysed by (S)-2-hydroxy-acid oxidase: Hao (113824636).
4) Hydrogen peroxide => Oxygen. 2 Hydrogen peroxide <=> Oxygen + 2 H2O (R00009, EC 1.11.1.6). Catalysed by catalase: Cat (113829896).
5) From the product of step 3: Glyoxylate + L-Glutamate => 2-Oxoglutarate + Glycine. Glycine + 2-Oxoglutarate <=> Glyoxylate + L-Glutamate (R00372, EC 2.6.1.44). Catalysed by alanine-glyoxylate transaminase / (R)-3-amino-2-methylpropionate-pyruvate transaminase: 113819666; alanine-glyoxylate transaminase / serine-glyoxylate transaminase / serine-pyruvate transaminase: Agxt (113818834).
Alternative to step 5: Glyoxylate => Glycine. L-Alanine + Glyoxylate <=> Pyruvate + Glycine (R00369, EC 2.6.1.44). Catalysed by alanine-glyoxylate transaminase / (R)-3-amino-2-methylpropionate-pyruvate transaminase: 113819666; alanine-glyoxylate transaminase / serine-glyoxylate transaminase / serine-pyruvate transaminase: Agxt.
6) Glycine => L-Serine. 5,10-Methylenetetrahydrofolate + Glycine + H2O <=> Tetrahydrofolate + L-Serine (R00945, EC 2.1.2.1). Catalysed by glycine hydroxymethyltransferase: Shmt (113819352), 113821646.
7) L-Serine + Glyoxylate <=> Hydroxypyruvate + Glycine (R00588, EC 2.6.1.45). Catalysed by alanine-glyoxylate transaminase / serine-glyoxylate transaminase / serine-pyruvate transaminase: Agxt.
8) Hydroxypyruvate => D-Glycerate. Reaction R01388 or R01392. No gene is listed for this step.
9) D-Glycerate => 3-Phospho-D-glycerate. Reaction R01514. No gene is listed for this step.
10) From the product of step 7: Glycine => Ammonia. Reaction R01221 (113820096, 113821421, 113826467, 113826787), as in step 4 of module M00621.

## Malonate semialdehyde pathway, propanoyl-CoA => acetyl-CoA (module M00013, partly present)
1) Propanoyl-CoA => Propenoyl-CoA. Electron-transferring flavoprotein + Propanoyl-CoA <=> Reduced electron-transferring flavoprotein + Propenoyl-CoA (R04432, EC 1.3.8.1). Catalysed by butyryl-CoA dehydrogenase: Arc42 (113829792). Alternatively: Propanoyl-CoA + Oxygen <=> Propenoyl-CoA + Hydrogen peroxide (R12356, EC 1.3.3.6). Catalysed by acyl-CoA oxidase: 113818451, 113818504, 113821460, 113829127, ACOX1 (113830051).
2) Propenoyl-CoA => 3-Hydroxypropionyl-CoA. 3-Hydroxypropionyl-CoA <=> Propenoyl-CoA + H2O (R03045, EC 4.2.1.17). Catalysed by enoyl-CoA hydratase: Echs1 (113811244).
3) 3-Hydroxypropionyl-CoA => 3-Hydroxypropanoate. 3-Hydroxypropanoate + CoA <=> 3-Hydroxypropionyl-CoA + H2O (R03158, EC 3.1.2.4). Catalysed by 3-hydroxyisobutyryl-CoA hydrolase: Hibch (113802658), 113829634.
4) 3-Hydroxypropanoate => 3-Oxopropanoate. Reaction R01608. No gene is listed for this step.
5) 3-Oxopropanoate => Acetyl-CoA. 3-Oxopropanoate + CoA + NAD+ <=> Acetyl-CoA + CO2 + NADH + H+ (R00705, EC 1.2.1.18, 1.2.1.27). Catalysed by malonate-semialdehyde dehydrogenase (acetylating) / methylmalonate-semialdehyde dehydrogenase: 113808752. Alternatively: 3-Oxopropanoate + CoA + NADP+ <=> Acetyl-CoA + CO2 + NADPH + H+ (R00706, EC 1.2.1.18). Catalysed by malonate-semialdehyde dehydrogenase (acetylating) / methylmalonate-semialdehyde dehydrogenase: 113808752.

## Further reactions
Crotonoyl-CoA <=> (S)-3-Hydroxybutanoyl-CoA. (S)-3-Hydroxybutanoyl-CoA <=> Crotonoyl-CoA + H2O (R03026, EC 4.2.1.17). Catalysed by enoyl-CoA hydratase: Echs1.
Acetoacetyl-CoA <=> Acetyl-CoA. 2 Acetyl-CoA <=> CoA + Acetoacetyl-CoA (R00238, EC 2.3.1.9). Catalysed by acetyl-CoA C-acetyltransferase: Acat2 (113809375), Acat1 (113826365).
(2S)-Ethylmalonyl-CoA <=> (2R)-Ethylmalonyl-CoA (R09979, EC 5.1.99.1). Catalysed by methylmalonyl-CoA/ethylmalonyl-CoA epimerase: 113817395.
Pyruvate => Oxaloacetate. ATP + Pyruvate + HCO3- <=> ADP + Orthophosphate + Oxaloacetate (R00344, EC 6.4.1.1). Catalysed by pyruvate carboxylase: PCB (113816459).
D-Glycerate => 2-Phospho-D-glycerate. D-Glycerate + ATP <=> 2-Phospho-D-glycerate + ADP (R08572, EC 2.7.1.165). Catalysed by glycerate 2-kinase: 113805136, 113820783.
Oxaloacetate <=> L-Aspartate. L-Aspartate + 2-Oxoglutarate <=> Oxaloacetate + L-Glutamate (R00355, EC 2.6.1.1). Catalysed by aspartate aminotransferase, cytoplasmic: Got1 (113830463); aspartate aminotransferase, mitochondrial: Got2 (113812988).
Pyruvate <=> L-Alanine. L-Alanine + 2-Oxoglutarate <=> Pyruvate + L-Glutamate (R00258, EC 2.6.1.2). Catalysed by alanine transaminase: 113813081, 138865060.
Acetate => Acetyl-CoA. ATP + Acetate + CoA <=> AMP + Diphosphate + Acetyl-CoA (R00235, EC 6.2.1.1). Catalysed by acetyl-CoA synthetase: 113805920, AcCoAS (113819304).
(S)-Malate <=> Pyruvate + CO2. (S)-Malate + NADP+ <=> Pyruvate + CO2 + NADPH + H+ (R00216, EC 1.1.1.40). Catalysed by malate dehydrogenase (oxaloacetate-decarboxylating)(NADP+): 113811598.
D-Ribose 5-phosphate <=> 5-Phospho-alpha-D-ribose 1-diphosphate. ATP + D-Ribose 5-phosphate <=> AMP + 5-Phospho-alpha-D-ribose 1-diphosphate (R01049, EC 2.7.6.1). Catalysed by ribose-phosphate pyrophosphokinase: Prps (113826905).
2-Oxoglutarate <=> L-Glutamate. L-Glutamate + NADP+ + H2O <=> 2-Oxoglutarate + Ammonia + NADPH + H+ (R00248, EC 1.4.1.3). Catalysed by glutamate dehydrogenase (NAD(P)+): 113812471.
Pyruvate => Acetyl-CoA. Pyruvate + CoA + NAD+ <=> Acetyl-CoA + CO2 + NADH + H+ (R00209, EC 1.2.1.104). Catalysed by pyruvate dehydrogenase E1 component subunit alpha: 113806262, 113818169; pyruvate dehydrogenase E1 component subunit beta: Pdhb (113817644); dihydrolipoyl dehydrogenase: 113821421, 113826467; pyruvate dehydrogenase E2 component (dihydrolipoyllysine-residue acetyltransferase): muc (113817380).
Butanoyl-CoA => Crotonoyl-CoA. Butanoyl-CoA + FAD <=> FADH2 + Crotonoyl-CoA (R01175, EC 1.3.3.6, 1.3.8.1). Catalysed by acyl-CoA oxidase: 113818451, 113818504, 113821460, 113829127, ACOX1; butyryl-CoA dehydrogenase: Arc42.
2-Oxoglutarate => Succinyl-CoA. 2-Oxoglutarate + CoA + NAD+ <=> Succinyl-CoA + CO2 + NADH + H+ (R08549, EC 1.2.1.105). Catalysed by 2-oxoglutarate dehydrogenase E1 component: Ogdh; dihydrolipoyl dehydrogenase: 113821421, 113826467; 2-oxoglutarate dehydrogenase E2 component (dihydrolipoamide succinyltransferase): 113802091.
alpha-D-Glucose 6-phosphate <=> beta-D-Fructose 6-phosphate (R02740, EC 5.3.1.9). Catalysed by glucose-6-phosphate isomerase: Pgi.
L-Serine => Ammonia + Pyruvate. L-Serine <=> Pyruvate + Ammonia (R00220, EC 4.3.1.17, 4.3.1.19). Catalysed by L-serine/L-threonine ammonia-lyase: 113827175.
Formaldehyde => Formate. S-Formylglutathione + H2O <=> Formate + Glutathione (R00527, EC 3.1.2.12). Catalysed by S-formylglutathione hydrolase: 113810336.
Formaldehyde => Formate. S-(Hydroxymethyl)glutathione + NAD+ <=> S-Formylglutathione + NADH + H+ (R06983, EC 1.1.1.284). Catalysed by S-(hydroxymethyl)glutathione dehydrogenase / alcohol dehydrogenase: 113800170, 113800171.
D-Glucono-1,5-lactone => D-Gluconic acid. D-Glucono-1,5-lactone + H2O <=> D-Gluconic acid (R01519, EC 3.1.1.17). Catalysed by gluconolactonase: 113807875, 113816049, 113826969.

## Modules complete in this genome
Serine biosynthesis, glycerate-3P => serine (M00020)
Citrate cycle, first carbon oxidation, oxaloacetate => 2-oxoglutarate (M00010)
Citrate cycle, second carbon oxidation, 2-oxoglutarate => oxaloacetate (M00011)
Glycolysis, core module involving three-carbon compounds (M00002)
Pentose phosphate pathway (Pentose phosphate cycle) (M00004)
PRPP biosynthesis, ribose-5P => PRPP (M00005)
Pentose phosphate pathway, oxidative phase, glucose-6P => ribulose-5P (M00006)
Glycolysis (Embden-Meyerhof pathway), glucose => pyruvate (M00001)
Pentose phosphate pathway, non-oxidative phase, fructose-6P => ribose-5P (M00007)
Citrate cycle (TCA cycle, Krebs cycle) (M00009)
Propanoyl-CoA metabolism, propanoyl-CoA => succinyl-CoA (M00741)
Glycine cleavage system (M00621)
Pyruvate oxidation, pyruvate => acetyl-CoA (M00307)
